Transport, Outer Membrane in an organism or community that the file does not name
Subsystem of SRR9206140.asm1 (Gibbons-Lab/2021_microbiome_course_data), a genome-scale metabolic model of an organism or community that the file does not name. It holds 47 reactions and 7 genes.
The model file names no subsystems; reactions are grouped by the subsystem or pathway that their identifiers have in BiGG, VMH, KEGG or MetaCyc, so a group may be only a fragment of its pathway.

1. 2 5 diketo D gluconate transport via diffusion  extracellular to periplasm
   2,5-diketo-D-gluconate [extracellular space] <=> 2,5-diketo-D-gluconate [periplasm]

2. Ketogluconate transport via diffusion  extracellular to periplasm
   2-Dehydro-D-gluconate [extracellular space] <=> 2-Dehydro-D-gluconate [periplasm]

3. 3-methylbutanoic acid transport via diffusion (extracellular to periplasm)
   3-Methylbutanoic acid [extracellular space] <=> 3-Methylbutanoic acid [periplasm]

4. 4 Oxopentanoate transport via diffusion
   4 Oxopentanoate [extracellular space] <=> 4 Oxopentanoate [periplasm]

5. Ampicilin transport  extracellular
   Ampicillin [extracellular space] <=> Ampicillin [periplasm]

6. L Carnosine transport via diffusion  extracellular to periplasm
   L-Carnosine [extracellular space] <=> L-Carnosine [periplasm]

7. Chloramphenicol transport via TolC system
   Chloramphenicol [periplasm] + H+ [periplasm] => Chloramphenicol [extracellular space] + H+ [cytosol]
   Genes: k141_4_8 or (k141_138_33 and k141_144_10) or (k141_138_33 and k141_144_10 and k141_98_22)

8. Co transport via diffusion (extracellular to periplasm)
   Carbon monoxide [extracellular space] <=> Carbon monoxide [periplasm]
   Genes: none (spontaneous)

9. Doxorubicin transport via TolC system
   Doxorubicin [periplasm] + H+ [periplasm] => Doxorubicin [extracellular space] + H+ [cytosol]
   Genes: k141_138_33 and k141_144_10

10. Ferric-dicitrate transport via ton system (extracellular)
   Fe(III)dicitrate [extracellular space] + H+ [periplasm] => Fe(III)dicitrate [periplasm] + H+ [cytosol]
   Genes: k141_79_92

11. Fe-enterobactin transport via ton system (extracellular)
   Fe-enterobactin [extracellular space] + H+ [periplasm] => Fe-enterobactin [periplasm] + H+ [cytosol]
   Genes: k141_79_82

12. Fusidic acid transport via TolC system
   Fusidic acid [periplasm] + H+ [periplasm] => Fusidic acid [extracellular space] + H+ [cytosol]
   Genes: k141_138_33 and k141_144_10

13. Bicarbonate transport via diffusion (extracellular to periplasm)
   Bicarbonate [extracellular space] <=> Bicarbonate [periplasm]

14. Heptanoate transport via diffusion  extracellular to periplasm
   Heptanoate [extracellular space] => Heptanoate [periplasm]

15. Indole 3 acetate transport  exterior
   Indole 3 acetate [periplasm] <=> Indole 3 acetate [extracellular space]

16. Maltohexaose transport via diffusion (extracellular to periplasm) irreversible
   Maltohexaose [extracellular space] => Maltohexaose [periplasm]

17. MaltoseMaltotriose transport via diffusion (extracellular to periplasm) irreversible
   Maltose [extracellular space] => Maltose [periplasm]

18. 1-O-methyl-Beta-D-glucuronate via diffusion (extracellular)
   1-O-methyl-Beta-D-glucuronate [extracellular space] <=> 1-O-methyl-Beta-D-glucuronate [periplasm]

19. M xylene  outer membrane porin transport
   M-Xylene [extracellular space] <=> M-Xylene [periplasm]

20. Nitrogen exchange, diffusion (extra-organism to periplasm)
   Nitrogen [extracellular space] <=> Nitrogen [periplasm]

21. Phenylethanol transport difusion
   Phenylethyl alcohol [extracellular space] <=> Phenylethyl alcohol [periplasm]

22. 1  Phenyldecanoic acid transport via diffusion  extracellular to periplasm
   10 Phenyldecanoic acid [extracellular space] => 10 Phenyldecanoic acid [periplasm]

23. 7 Phenylheptanoic acid transport via diffusion  extracellular to periplasm
   7 Phenylheptanoic acid [extracellular space] => 7 Phenylheptanoic acid [periplasm]

24. 6 Phenylhexanoic transport via diffusion  extracellular to periplasm
   6 Phenylhexanoic acid [extracellular space] => 6 Phenylhexanoic acid [periplasm]

25. 9 Phenylnonanoic acid transport via diffusion  extracellular to periplasm
   9 Phenylnonanoic acid [extracellular space] => 9 Phenylnonanoic acid [periplasm]

26. 8 Phenyloctanoic acid transport via diffusion  extracellular to periplasm
   8 Phenyloctanoic acid [extracellular space] => 8 Phenyloctanoic acid [periplasm]

27. 5 Phenylvaleric acid transport via diffusion  extracellular to periplasm
   5 phenylvaleric acid [extracellular space] => 5 phenylvaleric acid [periplasm]

28. Propanol transport via diffusion (extracellular to periplasm)
   1-Propanol [extracellular space] <=> 1-Propanol [periplasm]

29. Pentanoate transport via diffusion (extracellular to periplasm)
   Pentanoate [extracellular space] <=> Pentanoate [periplasm]

30. P xylene  outer membrane porin transport
   P-methyltoluene [extracellular space] <=> P-methyltoluene [periplasm]

31. R 3 Hydroxy acid transport diffusion C50  extracellular to periplasm
   3 Hydroxypentanoic acid [periplasm] <=> 3 Hydroxypentanoic acid [extracellular space]

32. R 3 Hydroxy acid transport diffusion C70  extracellular to periplasm
   3 hydroxyheptanoic acid [periplasm] <=> 3 hydroxyheptanoic acid [extracellular space]

33. R 3 Hydroxyphenyl acid transport diffusion C100  extracellularperiplasm
   3 Hydroxy 10 phenyldecanoic acid [periplasm] <=> 3 Hydroxy 10 phenyldecanoic acid [extracellular space]

34. R 3 Hydroxyphenyl acid transport diffusion C50  extracellularperiplasm
   3 Hydroxy 5 phenylpentanoic acic [periplasm] <=> 3 Hydroxy 5 phenylpentanoic acic [extracellular space]

35. R 3 Hydroxyphenyl acid transport diffusion C60  extracellularperiplasm
   3 Hydroxy 6 phenylhexanoic acid [periplasm] <=> 3 Hydroxy 6 phenylhexanoic acid [extracellular space]

36. R 3 Hydroxyphenyl acid transport diffusion C70  extracellularperiplasm
   3 Hydroxy 7 phenylheptanoic acid [periplasm] <=> 3 Hydroxy 7 phenylheptanoic acid [extracellular space]

37. R 3 Hydroxyphenyl acid transport diffusion C80  extracellularperiplasm
   3 Hydroxy 8 phenyloctanoic acid [periplasm] <=> 3 Hydroxy 8 phenyloctanoic acid [extracellular space]

38. R 3 Hydroxyphenyl acid transport diffusion C90  extracellularperiplasm
   3 Hydroxy 9 phenylnonanoic acid [periplasm] <=> 3 Hydroxy 9 phenylnonanoic acid [extracellular space]

39. Salmochelin S4 Fe III transport via ton system extracellular
   H+ [periplasm] + Salmochelin-S4-Fe-III [extracellular space] => H+ [cytosol] + Salmochelin-S4-Fe-III [periplasm]
   Genes: k141_79_92

40. Siroheme ton dependend transport system  extracellular to periplasm
   H+ [periplasm] + Siroheme [extracellular space] => H+ [cytosol] + Siroheme [periplasm]
   Genes: k141_124_13

41. Trinitrotoluene transport via diffusion  extracellular to periplasm  irreversible
   2 4 6 Trinitrotoluene [extracellular space] => 2 4 6 Trinitrotoluene [periplasm]

42. Toluene  outer membrane porin transport
   Toluene [extracellular space] <=> Toluene [periplasm]

43. Tetracycline transport via TolC system
   H+ [periplasm] + Tetracycline [periplasm] => H+ [cytosol] + Tetracycline [extracellular space]
   Genes: k141_4_8 or (k141_138_33 and k141_144_10) or (k141_138_33 and k141_144_10 and k141_98_22)

44. Novobiocin transport via diffusion (extracellular to periplasm)
   Novobiocin [extracellular space] <=> Novobiocin [periplasm]
   Genes: none (spontaneous)

45. Novobiocin transport via TolC system
   H+ [periplasm] + Novobiocin [periplasm] => H+ [cytosol] + Novobiocin [extracellular space]
   Genes: k141_138_33 and k141_144_10

46. Protoheme transport irreversible out via diffusion (periplasm to extracellular)
   Protoheme [periplasm] => Protoheme [extracellular space]

47. Heme ton dependend transport system  extracellular to periplasm
   H+ [periplasm] + Protoheme [extracellular space] => H+ [cytosol] + Protoheme [periplasm]
   Genes: k141_124_13